Model Exported from COBRA Toolbox (emilpaulitz/PCM): Starch and sucrose metabolism
Organism: Arabidopsis thaliana
20 reactions and 37 genes.

1. Phosphoglucomutase (PGM_h), EC 5.4.2.2
   beta-D-glucose 6-phosphate <=> Glucose 1-phosphate  (chloroplast)
   Genes: lcl_NC_050096.1_prot_NP_001105405.1_7186 or lcl_NC_050098.1_prot_XP_008675355.1_5382 or lcl_NC_050100.1_prot_NP_001105703.1_913 or lcl_NC_050101.1_prot_XP_020395615.1_1768 or lcl_NC_050101.1_prot_XP_035816183.1_1742

2. alpha-D-glucose 1,6-phosphomutase (R08639), EC 5.4.2.2
   2 H+, proton + Glucose 1-phosphate <=> D-Glucose 6-phosphate  (chloroplast)
   Genes: lcl_NC_050098.1_prot_XP_008675355.1_5382

3. D-glucose-6-phosphate aldose-ketose-isomerase (R00771), EC 5.3.1.9
   D-Glucose 6-phosphate <=> D-Fructose 6-phosphate  (chloroplast)
   Genes: LOC100281592 or lcl_NC_050097.1_prot_NP_001168977.1_4463 or lcl_NC_050102.1_prot_NP_001355255.1_2425 or lcl_NC_050102.1_prot_XP_008651420.1_2426

4. UDP-glucose:D-fructose-6-phosphate 2-alpha-D-glucosyltransferase (R00766), EC 2.4.1.14
   UDP-Glucose + D-Fructose 6-phosphate => Uridine diphosphate + H+, proton + Sucrose 6'-phosphate  (chloroplast)
   Genes: Potri.018G124700 or Potri.018G025100 or Potri.006G064300 or Potri.017G057800 or Potri.013G095500 or Potri.001G317600
   Note: Evidence and GPR from Uniprot or BRENDA

5. UDP-glucose:D-fructose 2-alpha-D-glucosyltransferase (R00806), EC 2.4.1.13
   UDP-Glucose + D-Fructose <=> Uridine diphosphate + H+, proton + Sucrose  (chloroplast)
   Genes: SUS2 [At5g49190]
   Note: Evidence and GPR from Uniprot or BRENDA

6. G1P adenylyltransferase (AGPase_h), EC 2.7.7.27
   Adenosine 5-triphosphate + H+, proton + Glucose 1-phosphate => Diphosphate, Pyrophosphate + ADP-Glucose  (chloroplast)
   Genes: (APS2 [At1g05610] and APL2 [At1g27680]) or (APS2 [At1g05610] and APL4 [At2g21590]) or (APS2 [At1g05610] and APL3 [At4g39210]) or (APS2 [At1g05610] and lcl_NC_050096.1_prot_NP_001106017.1_7358) or (APL2 [At1g27680] and (lcl_NC_050096.1_prot_XP_008664734.1_5608 or lcl_NC_050096.1_prot_XP_008664735.1_5609 or lcl_NC_050097.1_prot_NP_001105178.1_4056 or lcl_NC_050099.1_prot_NP_001105038.1_1645 or lcl_NC_050099.1_prot_XP_008677773.1_1646)) or (APL4 [At2g21590] and (lcl_NC_050096.1_prot_XP_008664734.1_5608 or lcl_NC_050096.1_prot_XP_008664735.1_5609 or lcl_NC_050097.1_prot_NP_001105178.1_4056 or lcl_NC_050099.1_prot_NP_001105038.1_1645 or lcl_NC_050099.1_prot_XP_008677773.1_1646)) or (APL3 [At4g39210] and (lcl_NC_050096.1_prot_XP_008664734.1_5608 or lcl_NC_050096.1_prot_XP_008664735.1_5609 or lcl_NC_050097.1_prot_NP_001105178.1_4056 or lcl_NC_050099.1_prot_NP_001105038.1_1645 or lcl_NC_050099.1_prot_XP_008677773.1_1646)) or (lcl_NC_050096.1_prot_NP_001106017.1_7358 and (lcl_NC_050096.1_prot_XP_008664734.1_5608 or lcl_NC_050096.1_prot_XP_008664735.1_5609 or lcl_NC_050097.1_prot_NP_001105178.1_4056 or lcl_NC_050099.1_prot_NP_001105038.1_1645 or lcl_NC_050099.1_prot_XP_008677773.1_1646))

7. starch synthase (StS_h1), EC 2.4.1.21
   H2O, water + ADP-Glucose => Adenosine 5-diphosphate + H+, proton + Starch, X+1 glucose units  (chloroplast)
   Genes: LOC100136828 or LOC541656 or LOC542481

8. ATP:D-fructose 6-phosphotransferase (R00760), EC 2.7.1.1, 2.7.1.4
   Adenosine 5-triphosphate + H+, proton + D-Fructose => Adenosine 5-diphosphate + D-Fructose 6-phosphate  (chloroplast)
   Genes: AT1G66430 [At1g66430]

9. UDP-glucose:glycogen 4-alpha-D-glucosyltransferase (R00292), EC 2.4.1.242
   UDP-Glucose + Starch, X+1 glucose units => Uridine diphosphate + H+, proton + Starch, X+2 glucose units  (chloroplast)
   Genes: LOC100125638

10. starch synthase (StS_h3), EC 2.4.1.21
   ADP-Glucose + Starch, X+2 glucose units => Adenosine 5-diphosphate + H+, proton + Starch, X+3 glucose units  (chloroplast)
   Genes: LOC100136828 or LOC541656 or LOC542481

11. disproportionating enzyme (DPE11_h), EC 2.4.1.25
   2 Starch, X+3 glucose units => Glucose + Starch, X+5 glucose units  (chloroplast)
   Genes: LOC100381522

12. amylase (bAMY1_h), EC 3.2.1.1, 3.2.1.2
   H2O, water + Starch, X+5 glucose units => Maltose + Starch, X+3 glucose units  (chloroplast)

13. disproportionating enzyme (DPE12_h), EC 2.4.1.25
   Maltose + Starch, X+1 glucose units => Glucose + Starch, X+2 glucose units  (chloroplast)
   Genes: LOC100381522

14. disproportionating enzyme (DPE13_h), EC 2.4.1.25
   Maltose + Starch, X+2 glucose units => Glucose + Starch, X+3 glucose units  (chloroplast)
   Genes: LOC100381522

15. UDP-glucose:glycogen 4-alpha-D-glucosyltransferase (R00292_2), EC 2.4.1.242
   UDP-Glucose + Starch, X+2 glucose units => Uridine diphosphate + H+, proton + Starch, X+3 glucose units  (chloroplast)
   Genes: LOC100125638

16. starch synthase (StS_h2), EC 2.4.1.21
   ADP-Glucose + Starch, X+1 glucose units => Adenosine 5-diphosphate + H+, proton + Starch, X+2 glucose units  (chloroplast)
   Genes: LOC100136828 or LOC541656 or LOC542481

17. ADP-glucose glucose-1-phosphohydrolase (R00951), EC 3.6.1.21
   H2O, water + ADP-Glucose => Adenosine 5-monophosphate + 2 H+, proton + Glucose 1-phosphate  (chloroplast)
   Genes: NUDX14 [At4g11980]
   Note: Imported from aragem model, gpr from Uniprot

18. sucrose glucohydrolase (R00801), EC 3.2.1.10, 3.2.1.20, 3.2.1.26, 3.2.1.48
   H2O, water + Sucrose => Glucose + D-Fructose  (chloroplast)
   Note: Evidence and GPR from Uniprot or BRENDA

19. sucrose-6F-phosphate phosphohydrolase (R00805), EC 3.1.3.24
   H2O, water + Sucrose 6'-phosphate => Orthophosphate + 2 H+, proton + Sucrose  (chloroplast)
   Genes: Potri.006G199800 or Potri.008G013300 or Potri.016G066100
   Note: Evidence and GPR from Uniprot or BRENDA

20. trehalose-6-phosphate phosphohydrolase (R02778), EC 3.1.3.12
   H2O, water + alpha,alpha'-Trehalose 6-phosphate => Orthophosphate + 2 H+, proton + alpha,alpha-Trehalose  (chloroplast)
   Genes: A0AAN7RLJ0
   Note: Imported from aragem model, gpr from Uniprot

Genes: LOC100125638, LOC100281592, lcl_NC_050097.1_prot_NP_001168977.1_4463, lcl_NC_050102.1_prot_NP_001355255.1_2425, lcl_NC_050102.1_prot_XP_008651420.1_2426, lcl_NC_050098.1_prot_XP_008675355.1_5382, lcl_NC_050096.1_prot_NP_001105405.1_7186, lcl_NC_050100.1_prot_NP_001105703.1_913, lcl_NC_050101.1_prot_XP_020395615.1_1768, lcl_NC_050101.1_prot_XP_035816183.1_1742, APS2, APL2, APL4, APL3, lcl_NC_050096.1_prot_NP_001106017.1_7358, lcl_NC_050096.1_prot_XP_008664734.1_5608, lcl_NC_050096.1_prot_XP_008664735.1_5609, lcl_NC_050097.1_prot_NP_001105178.1_4056, lcl_NC_050099.1_prot_NP_001105038.1_1645, lcl_NC_050099.1_prot_XP_008677773.1_1646, LOC100136828, LOC541656, LOC542481, LOC100381522, NUDX14, AT1G66430, A0AAN7RLJ0, SUS2, Potri.006G199800, Potri.008G013300, Potri.016G066100, Potri.018G124700, Potri.018G025100, Potri.006G064300, Potri.017G057800, Potri.013G095500, Potri.001G317600